KBase model GCF_000817955.1, a genome-scale metabolic model of Geobacter pickeringii: subsystems with one or two reactions
The model file names no subsystems; reactions are grouped by the subsystem or pathway that their identifiers have in BiGG, VMH, KEGG or MetaCyc, so a group may be only a fragment of its pathway.

Biosynthesis of siderophore group nonribosomal peptides
1. Isochorismate pyruvate-hydrolase (rxn02177_c0), EC 3.3.2.1
   H2O + Isochorismate -> Pyruvate + 2,3-Dihydroxy-2,3-dihydrobenzoate  (cytosol)
   Genes: GPICK_RS12345

Benzoate degradation
1. (S)-3-Hydroxybutanoyl-CoA:NADP+ oxidoreductase (rxn01452_c0), EC 1.1.1.157
   NADP + (S)-3-Hydroxybutyryl-CoA <-> NADPH + H+ + Acetoacetyl-CoA  (cytosol)
   Genes: GPICK_RS09370 and GPICK_RS16155
2. 4-oxalocrotonate tautomerase (rxn02788_c0), EC 5.3.2.-, 5.3.2.6
   2-Hydroxymuconate -> 4-Oxalocrotonate  (cytosol)
   Genes: GPICK_RS14000

Cysteine Metabolism
1. Sulfate adenyltransferase (rxn09240_c0)
   H2O + ATP + GTP + Sulfate <-> Phosphate + PPi + GDP + H+ + APS  (cytosol)
   Genes: GPICK_RS12705 and GPICK_RS12710
2. O3-acetyl-L-serine:thiosulfate 2-amino-2-carboxyethyltransferase (reducing, L-cysteine-forming) (rxn05733_c0), EC 2.5.1.47, 2.5.1.49
   H2S2O3 + O-Acetyl-L-serine + trdrd -> Acetate + H+ + Sulfite + L-Cysteine + trdox  (cytosol)
   Genes: GPICK_RS09250 and GPICK_RS13690 and GPICK_RS01260

superpathway of (Kdo)2-lipid A biosynthesis
1. D-arabinose-5-phosphate aldose-ketose-isomerase (rxn01117_c0), EC 5.3.1.13
   D-Arabinose5-phosphate <-> D-Ribulose5-phosphate  (cytosol)
   Genes: GPICK_RS06145

(aminomethyl)phosphonate degradation
1. diphosphate phosphohydrolase (rxn00001_c0), EC 3.6.1.1
   H2O + PPi -> 2 Phosphate + H+  (cytosol)
   Genes: GPICK_RS02775

Lipid A-core biosynthesis (E. coli K-12)
1. heptosyltransferase I (LPS core synthesis) (rxn08710_c0), EC 2.4.-.-
   3 H+ + kdo2-lipid a + ADP-L-glycero-D-manno-heptose <-> ADP + heptosyl-kdo2-lipidA  (cytosol)
   Genes: GPICK_RS10385
2. heptosyltransferase II (LPS core synthesis) (rxn08711_c0), EC 2.-.-.-
   ADP-L-glycero-D-manno-heptose + heptosyl-kdo2-lipidA <-> ADP + heptosyl-heptosyl-kdo2-lipidA  (cytosol)
   Genes: GPICK_RS02550 and GPICK_RS10445

Taurine and hypotaurine metabolism
1. ATP:acetate phosphotransferase (rxn00225_c0), EC 2.7.2.1, 2.7.2.15
   ATP + Acetate <-> ADP + Acetylphosphate  (cytosol)
   Genes: GPICK_RS04500 and GPICK_RS00460
2. acetyl-CoA:phosphate acetyltransferase (rxn00173_c0), EC 2.3.1.8
   Phosphate + Acetyl-CoA <-> CoA + Acetylphosphate  (cytosol)
   Genes: GPICK_RS04505

Transport, Vacuolar
1. H2Ot5 (rxn05319_c0)
   H2O [cytosol] -> H2O [extracellular space]
2. L-lysine transport out via proton antiport reversible (rxn05305_c0)
   L-Lysine [cytosol] + H+ [extracellular space] <-> L-Lysine [extracellular space] + H+ [cytosol]
   Genes: GPICK_RS10635 and GPICK_RS04150

Inositol phosphate metabolism
1. 1D-myo-Inositol 1-phosphate phosphohydrolase (rxn00881_c0), EC 3.1.3.25
   H2O + Inositol 1-phosphate -> Phosphate + L-Inositol  (cytosol)
   Genes: GPICK_RS12115
2. 1D-myo-Inositol 4-phosphate phosphohydrolase (rxn00882_c0), EC 3.1.3.25
   H2O + Inositol 4-phosphate -> Phosphate + L-Inositol  (cytosol)
   Genes: GPICK_RS12115

Purine and Pyrimidine Biosynthesis
1. dihydroorotic acid (menaquinone-8) (rxn08336_c0), EC 1.3.3.1
   S-Dihydroorotate + Menaquinone 8 -> Orotate + Menaquinol 8  (cytosol)
   Genes: GPICK_RS08340 and GPICK_RS08335

poly(ribitol phosphate) wall teichoic acid biosynthesis I (B. subtilis)
1. UDP-N-acetyl-D-mannosamine:N-acetyl-beta-D-glucosaminyldiphosphoundecaprenol beta-1,4-N-acetylmannosaminyltransferase (rxn03852_c0), EC 2.4.1.187
   UDP-N-acetyl-D-mannosamine + Undecaprenyl diphospho N-acetyl-glucosamine <-> UDP + N-Acetyl-beta-D-mannosaminyl-1,4-N-acetyl-D- glucosaminyldiphosphoundecaprenol  (cytosol)
   Genes: GPICK_RS04975 and GPICK_RS07730

Teichoic acid biosynthesis
1. trans-hexaprenyltranstransferase (rxn03891_c0), EC 2.5.1.-, 2.5.1.30
   Isopentenyldiphosphate + all-trans-Hexaprenyl diphosphate -> PPi + H+ + all-trans-Heptaprenyl diphosphate  (cytosol)
   Genes: GPICK_RS05645

superpathway of phospholipid biosynthesis I (bacteria)
1. acyl-CoA:sn-glycerol-3-phosphate 1-O-acyltransferase (rxn10204_c0), EC 2.3.1.15
   Glycerol-3-phosphate + strcoa -> CoA + 1-octadecanoyl-sn-glycerol 3-phosphate  (cytosol)
   Genes: GPICK_RS13825 and GPICK_RS07920

Peptidoglycan Metabolism
1. Undecaprenyl-diphospho-N-acetylmuramoyl-(N-acetylglucosamine)- (rxn03406_c0), EC 6.3.1.2
   ATP + NH3 + Undecaprenyl-diphospho-N-acetylmuramoyl-(N-acetylglucosamine)-L-alanyl-D-glutamyl-L-lysyl-D-alanyl-D-alanine -> ADP + Phosphate + H+ + Undecaprenyl-diphospho-N-acetylmuramoyl-(N-acetylglucosamine)-L-alanyl-D-glutaminyl-L-lysyl-D-alanyl-D-alanine  (cytosol)
   Genes: GPICK_RS06460

Aminobenzoate degradation
1. Acylamide aminohydrolase (rxn03869_c0), EC 3.5.1.4
   H2O + Benzamide -> NH3 + Benzoate  (cytosol)
   Genes: GPICK_RS16345 and GPICK_RS12040

Sulfur metabolism
1. AMP,sulfite:thioredoxin-disulfide oxidoreductase(adenosine-5'-phosphosulfate-forming) (rxn05256_c0), EC 1.8.4.10
   APS + trdrd -> AMP + H+ + Sulfite + trdox  (cytosol)
   Genes: GPICK_RS12700
2. adenosine 3',5'-bisphosphate,sulfite:oxidized-thioredoxin oxidoreductase (3'-phosphoadenosine-5'-phosphosulfate -forming) (rxn05239_c0), EC 1.8.4.8
   3-phosphoadenylylsulfate + trdrd -> Adenosine 3-5-bisphosphate + H+ + Sulfite + trdox  (cytosol)
   Genes: GPICK_RS12700

Pentose and glucuronate interconversions
1. UTP:alpha-D-glucose-1-phosphate uridylyltransferase (rxn00213_c0), EC 2.7.7.9
   UTP + Glucose-1-phosphate <-> PPi + UDP-glucose  (cytosol)
   Genes: GPICK_RS11930

Lipoic acid metabolism
1. ATP:lipoate adenylyltransferase (rxn07584_c0), EC 2.7.7.63
   ATP + Lipoate <-> PPi + Lipoyl-AMP  (cytosol)
   Genes: GPICK_RS14380

superoxide radicals degradation
1. Superoxide:superoxide oxidoreductase (rxn00206_c0), EC 1.15.1.1
   2 H+ + 2 O2- -> O2 + H2O2  (cytosol)
   Genes: GPICK_RS05850 or GPICK_RS05850

superpathway of chorismate metabolism
1. GTP 7,8-8,9-dihydrolase (rxn00299_c0), EC 3.5.4.16
   H2O + GTP -> Formate + H+ + 7,8-Dihydroneopterin 3'-triphosphate  (cytosol)
   Genes: GPICK_RS14060
2. 1,4-dihydroxy-2-naphthoate octaprenyltransferase (rxn08333_c0), EC 2.5.1.74
   1-4-Dihydroxy-2-naphthoate + Farnesylfarnesylgeraniol -> CO2 + PPi + 2-Demethylmenaquinol 8  (cytosol)

Citric Acid Cycle
1. fumarate reductase (rxn08527_c0), EC 1.3.99.1
   Fumarate + Menaquinol 8 <-> Succinate + Menaquinone 8  (cytosol)
   Genes: GPICK_RS05935 or (GPICK_RS05935 and GPICK_RS05940)
2. fumarate reductase (rxn08528_c0), EC 1.3.99.1
   Fumarate + 2-Demethylmenaquinol 8 <-> Succinate + 2-Demethylmenaquinone 8  (cytosol)
   Genes: GPICK_RS05935 or (GPICK_RS05935 and GPICK_RS05940)

Oxidoreduction of electron transfer metabolites
1. NADH dehydrogenase (ubiquinone-8 & 3.5 protons) (rxn10122_c0), EC 1.6.5.3
   NADH [cytosol] + 4.5 H+ [cytosol] + Ubiquinone-8 [cytosol] <-> NAD [cytosol] + 3.5 H+ [extracellular space] + Ubiquinol-8 [cytosol]
   Genes: GPICK_RS15280 and GPICK_RS00550 and GPICK_RS00545 and GPICK_RS15255 and GPICK_RS00480 and GPICK_RS15295 and GPICK_RS00475 and GPICK_RS13835 and GPICK_RS09390 and GPICK_RS00505 and GPICK_RS15290 and GPICK_RS15300 and GPICK_RS00600 and GPICK_RS09400 and GPICK_RS15310 and GPICK_RS15245 and GPICK_RS00525 and GPICK_RS09395 and GPICK_RS15305 and GPICK_RS15285 and GPICK_RS00495 and GPICK_RS15260 and GPICK_RS00470 and GPICK_RS15265 and GPICK_RS15250 and GPICK_RS15275 and GPICK_RS15270 and GPICK_RS00535 and GPICK_RS00595

rubber biosynthesis
1. Farnesyl diphosphate:Isopentenyl diphosphate farnesyl cistransferase (rxn03843_c0), EC 2.5.1.-
   Isopentenyldiphosphate + Farnesyldiphosphate -> PPi + H+ + trans,trans,cis-Geranylgeranyl diphosphate  (cytosol)
   Genes: GPICK_RS06025

Lipids
1. acyl-CoA dehydrogenase (hexadecanoyl-CoA) (rxn05732_c0)
   NADH + H+ + (2E)-Hexadecenoyl-CoA -> NAD + Palmitoyl-CoA  (cytosol)
   Genes: GPICK_RS12090
2. b-ketoacyl synthetase (n-C14:0) (rxn05744_c0)
   12 NADPH + Acetyl-CoA + 17 H+ + 6 Malonyl-CoA -> 5 H2O + 12 NADP + 7 CoA + 6 CO2 + Myristic acid  (cytosol)

Glutathione metabolism
1. L-cysteinylglycine dipeptidase (rxn00650_c0), EC 3.4.11.1, 3.4.11.2, 3.4.11.23
   H2O + Cys-Gly <-> Glycine + L-Cysteine  (cytosol)
   Genes: GPICK_RS00900 or GPICK_RS05575
2. glutathione gamma-glutamylaminopeptidase (rxn00350_c0), EC 2.3.2.2, 3.4.19.13
   L-Glutamate + Cys-Gly -> H2O + GSH  (cytosol)

heterolactic fermentation
1. rxn11040 (rxn11040_c0), EC 1.1.1.343, 1.1.1.44
   NAD + 6-Phospho-D-gluconate <-> NADH + CO2 + D-Ribulose5-phosphate  (cytosol)
   Genes: GPICK_RS08145

ATP biosynthesis
1. F(1)-ATPase (rxn10042_c0), EC 3.6.3.14, 7.1.2.2
   ADP [cytosol] + Phosphate [cytosol] + 4 H+ [extracellular space] <-> H2O [cytosol] + ATP [cytosol] + 3 H+ [cytosol]
   Genes: GPICK_RS15575 and GPICK_RS15585 and GPICK_RS15595 and GPICK_RS15580 and GPICK_RS15590

adenosylcobalamin biosynthesis II (aerobic)
1. S-adenosyl-L-methionine:uroporphyrinogen-III C-methyltransferase (rxn05005_c0), EC 2.1.1.107
   S-Adenosyl-L-methionine + UroporphyrinogenIII <-> S-Adenosyl-homocysteine + H+ + Precorrin 1  (cytosol)
   Genes: GPICK_RS14850
2. S-adenosyl-L-methionine:precorrin-1 C-methyltransferase (rxn05006_c0), EC 2.1.1.107
   S-Adenosyl-L-methionine + Precorrin 1 <-> S-Adenosyl-homocysteine + Precorrin 2  (cytosol)
   Genes: GPICK_RS14850

D-Alanine metabolism
1. alanine racemase (rxn00283_c0), EC 5.1.1.1
   L-Alanine <-> D-Alanine  (cytosol)
   Genes: GPICK_RS13380
2. D-AlanineD-Alanine ligase (ADP-forming) (rxn00851_c0), EC 6.3.2.4
   ATP + 2 D-Alanine -> ADP + Phosphate + H+ + Ala-Ala  (cytosol)

Butanoate metabolism
1. Acetoacetate:CoA ligase (AMP-forming) (rxn00988_c0), EC 6.2.1.16
   ATP + CoA + Acetoacetate -> PPi + AMP + H+ + Acetoacetyl-CoA  (cytosol)
   Genes: GPICK_RS01135 and GPICK_RS08980 and GPICK_RS07790 and GPICK_RS07440
2. acetyl-CoA: 4-hydroxybutanoate CoA transferase (rxn03641_c0), EC 2.8.3.-
   Acetyl-CoA + 4-Hydroxybutanoate <-> Acetate + 4-Hydroxybutyryl-CoA  (cytosol)
   Genes: GPICK_RS16205 and GPICK_RS09305

aerobic respiration I (cytochrome c)
1. dihydronicotinamide adenine dinucleotide-coenzyme Q reductase (rxn08975_c0), EC 1.6.5.2, 1.6.5.3, 1.6.5.9
   NADH + H+ + Ubiquinone-8 -> NAD + Ubiquinol-8  (cytosol)
   Genes: GPICK_RS13925
2. fumarate reductase complex (i.e. FRD, involved in anaerobic respiration, repressed in aerobic respiration) (rxn09272_c0), EC 1.3.5.1, 1.3.99.1
   Succinate + Ubiquinone-8 <-> Fumarate + Ubiquinol-8  (cytosol)
   Genes: GPICK_RS05935 or (GPICK_RS05935 and GPICK_RS05940)

Synthesis and degradation of ketone bodies
1. (S)-3-hydroxy-3-methylglutaryl-CoA acetoacetate-lyase (acetyl-CoA-forming) (rxn00991_c0), EC 4.1.3.4
   HMG-CoA <-> Acetyl-CoA + Acetoacetate  (cytosol)
   Genes: GPICK_RS16210
2. succinyl-CoA:acetoacetate CoA-transferase (rxn00290_c0), EC 2.8.3.5
   Succinyl-CoA + Acetoacetate <-> Succinate + Acetoacetyl-CoA  (cytosol)
   Genes: GPICK_RS16190 or GPICK_RS16195

ophiobolin F biosynthesis
1. geranylgeranyl-diphosphate:isopentenyl-diphosphate transtransferase (rxn05287_c0), EC 2.5.1.81
   Isopentenyldiphosphate + Geranylgeranyl diphosphate -> PPi + H+ + pendp  (cytosol)
   Genes: GPICK_RS05645

enterobacterial common antigen biosynthesis
1. UDP-N-acetyl-D-glucosamine:undecaprenyl-phosphate N-acetyl-D-glucosamine phosphotransferase (rxn08040_c0), EC 2.7.8.33
   UDP-N-acetylglucosamine + Undecaprenylphosphate <-> UMP + Undecaprenyl diphospho N-acetyl-glucosamine  (cytosol)
   Genes: GPICK_RS07745

Quinone Biosynthesis
1. PPTT (rxn03892_c0), EC 2.5.1.-, 2.5.1.33
   Isopentenyldiphosphate + pendp -> PPi + H+ + all-trans-Hexaprenyl diphosphate  (cytosol)
   Genes: GPICK_RS05645

Selenocompound metabolism
1. ATP:selenide, water phosphotransferase (rxn02569_c0), EC 2.7.9.3
   H2O + ATP + Selenide <-> Phosphate + AMP + 2 H+ + Selenophosphate  (cytosol)
   Genes: GPICK_RS13375 and GPICK_RS01160

pyruvate fermentation to hexanol (engineered)
1. trans-2-hexenoyl-CoA  reductase (NAD+) (rxn10010_c0), EC 1.3.1.44
   NADH + H+ + (2E)-Hexenoyl-CoA -> NAD + Hexanoyl-CoA  (cytosol)
   Genes: GPICK_RS12090

Carbon fixation in photosynthetic organisms
1. D-Fructose 6-phosphate:D-glyceraldehyde-3-phosphate glycolaldehyde transferase (rxn00785_c0), EC 2.2.1.1
   D-fructose-6-phosphate + Glyceraldehyde3-phosphate <-> D-Xylulose5-phosphate + D-Erythrose4-phosphate  (cytosol)
   Genes: GPICK_RS08135 or GPICK_RS02900 or GPICK_RS02895

long-chain fatty acid activation
1. acyl-coenzyme A ligase (rxn09449_c0), EC 6.2.1.3
   ATP + CoA + ocdca -> PPi + AMP + H+ + strcoa  (cytosol)
   Genes: GPICK_RS01135 and GPICK_RS08980 and GPICK_RS07790 and GPICK_RS07440
2. acyl-coenzyme A ligase (rxn05736_c0), EC 6.2.1.3
   ATP + CoA + Myristic acid -> PPi + AMP + H+ + Myristoyl-CoA  (cytosol)
   Genes: GPICK_RS01135 and GPICK_RS08980 and GPICK_RS07790 and GPICK_RS07440

Methionine and cysteine metabolism
1. O-Succinyl-L-homoserine succinate-lyase (adding cysteine) (rxn01816_c0), EC 2.5.1.48
   Succinate + H+ + Cystathionine <-> L-Cysteine + O-Succinyl-L-homoserine  (cytosol)
   Genes: GPICK_RS12110

Central Metabolism
1. 2-oxoglutarate synthase (rev) (rxn05939_c0), EC 1.2.7.3
   CO2 + H+ + Succinyl-CoA + Reducedferredoxin <-> CoA + 2-Oxoglutarate + Oxidizedferredoxin  (cytosol)
   Genes: (GPICK_RS06305 and GPICK_RS01140 and GPICK_RS08720) or (GPICK_RS08710 and GPICK_RS06315 and GPICK_RS01150) or (GPICK_RS06310 and GPICK_RS01145 and GPICK_RS08715) or (GPICK_RS06300 and GPICK_RS08725)

Carbon fixation pathways in prokaryotes
1. Succinate:(acceptor) oxidoreductase (rxn00288_c0), EC 1.3.99.1
   Fumarate + FADH2 -> FAD + Succinate + H+  (cytosol)
   Genes: GPICK_RS05935 and GPICK_RS05940

Glycerolipid metabolism
1. Glycerol:NAD+ oxidoreductase (rxn00763_c0), EC 1.1.1.-, 1.1.1.1, 1.1.1.21
   NAD + Glycerol <-> NADH + H+ + D-Glyceraldehyde  (cytosol)
   Genes: GPICK_RS12000 and GPICK_RS04565 and GPICK_RS06745 and GPICK_RS06695 and GPICK_RS06680

superpathway of cytosolic glycolysis (plants), pyruvate dehydrogenase and TCA cycle
1. 2-Oxoglutarate dehydrogenase complex (rxn08094_c0), EC 1.2.1.M9, 1.2.4.2, 1.8.1.4
   NAD + CoA + 2-Oxoglutarate <-> NADH + CO2 + Succinyl-CoA  (cytosol)
   Genes: GPICK_RS11545 or GPICK_RS11530 or GPICK_RS11540

Styrene degradation
1. AMID5 (rxn03839_c0), EC 3.5.1.4
   H2O + Acrylamide -> NH3 + Acrylate  (cytosol)
   Genes: GPICK_RS16345 and GPICK_RS12040

Nucleotide Metabolism
1. adenylate kinase (Inorganic triphosphate) (rxn10052_c0)
   AMP + Triphosphate <-> ADP + PPi  (cytosol)
   Genes: GPICK_RS03425

superpathway of histidine, purine, and pyrimidine biosynthesis
1. (S)-dihydroorotate:quinone oxidoreductase (rxn08335_c0), EC 1.3.3.1, 1.3.5.2
   S-Dihydroorotate + Ubiquinone-8 -> Orotate + Ubiquinol-8  (cytosol)
   Genes: GPICK_RS08340 and GPICK_RS08335

Tryptophan metabolism
1. Indole-3-acetamide amidohydrolase (rxn02222_c0), EC 3.5.1.4
   H2O + Indole-3-acetamide -> NH3 + Indoleacetate  (cytosol)
   Genes: GPICK_RS16345 and GPICK_RS12040

sedoheptulose bisphosphate bypass
1. ATP:Sedoheptulose 7-phosphate 1-phosphotransferase (rxn01343_c0), EC 2.7.1.11
   ATP + Sedoheptulose7-phosphate <-> ADP + H+ + Sedoheptulose 1,7-bisphosphate  (cytosol)
   Genes: GPICK_RS05375 and GPICK_RS08095

superpathway of purine nucleotides de novo biosynthesis II
1. glycinamide ribonucleotide transformylase (rxn04783_c0), EC 2.1.2.-
   ATP + Formate + GAR -> ADP + Phosphate + H+ + N-Formyl-GAR  (cytosol)
   Genes: GPICK_RS14635

pentose phosphate pathway (oxidative branch) I
1. D-glucose-6-phosphate:NADP+ 1-oxidoreductase (rxn00604_c0), EC 1.1.1.363, 1.1.1.49
   NADP + D-glucose-6-phosphate <-> NADPH + H+ + 6-phospho-D-glucono-1-5-lactone  (cytosol)
   Genes: GPICK_RS08150

Fatty acid activation
1. fatty-acid--CoA ligase (octadecenoate) (rxn09448_c0)
   ATP + CoA + octadecenoate -> PPi + AMP + Octadecenoyl-CoA  (cytosol)
   Genes: GPICK_RS08980 and GPICK_RS01135 and GPICK_RS07790 and GPICK_RS07440

Alternate Carbon Metabolism
1. Amylomaltase (maltohexaose) (rxn08129_c0), EC 2.4.1.25
   Maltose + Maltohexaose <-> D-Glucose + Maltoheptaose  (cytosol)
   Genes: GPICK_RS05955

Fatty acid synthesis
1. Fatty acid biosynthesis (n-C18:0) (rxn10954_c0)
   16 NADPH + 15 H+ + Acetoacetyl-ACP + 7 Malonyl-acyl-carrierprotein- -> 8 H2O + 16 NADP + 7 CO2 + 7 ACP + Octadecanoyl-ACP  (cytosol)

L-lysine biosynthesis I
1. L-Aspartate-4-semialdehyde hydro-lyase (adding pyruvate and cyclizing) (rxn01644_c0), EC 4.2.1.52
   Pyruvate + L-Aspartate4-semialdehyde -> 2 H2O + H+ + Dihydrodipicolinate  (cytosol)

Toluene degradation
1. 4-Hydroxybenzaldehyde:NADP+ oxidoreductase (rxn00958_c0), EC 1.2.1.7
   H2O + NADP + p-Hydroxybenzaldehyde -> NADPH + 2 H+ + 4-Hydroxybenzoate  (cytosol)